A KEGG organism pathway
Organism: Rhodococcus sp. P1Y (Prokaryotes > Bacteria > Actinomycetota > Rhodococcus)
Derived from the reference map by orthology, which does not show that the pathway is active here.

[Reaction sequence 1]
Step 1: Pyruvate + Thiamin diphosphate => 2-(alpha-Hydroxyethyl)thiamine diphosphate. Pyruvate + Thiamin diphosphate <=> 2-(alpha-Hydroxyethyl)thiamine diphosphate + CO2 (R00014, EC 1.2.4.1). Catalysed by pyruvate dehydrogenase E1 component: D8W71_01665, aceE (D8W71_19310).
Step 2: 2-(alpha-Hydroxyethyl)thiamine diphosphate + Enzyme N6-(lipoyl)lysine <=> [Dihydrolipoyllysine-residue acetyltransferase] S-acetyldihydrolipoyllysine + Thiamin diphosphate (R03270, EC 1.2.4.1). Catalysed by pyruvate dehydrogenase E1 component: D8W71_01665, aceE.
Step 3: [Dihydrolipoyllysine-residue acetyltransferase] S-acetyldihydrolipoyllysine <=> Acetyl-CoA + Enzyme N6-(dihydrolipoyl)lysine. Acetyl-CoA + Enzyme N6-(dihydrolipoyl)lysine <=> CoA + [Dihydrolipoyllysine-residue acetyltransferase] S-acetyldihydrolipoyllysine (R02569, EC 2.3.1.12). Catalysed by pyruvate dehydrogenase E2 component (dihydrolipoyllysine-residue acetyltransferase): sucB (D8W71_19035), D8W71_20715.
Alternative to steps 1-3: Pyruvate => Acetyl-CoA. Pyruvate + CoA + NAD+ <=> Acetyl-CoA + CO2 + NADH + H+ (R00209, EC 1.2.1.104). Catalysed by pyruvate dehydrogenase E1 component: D8W71_01665, aceE; dihydrolipoyl dehydrogenase: lpdA (D8W71_01365), lpdA (D8W71_20700), lpdA (D8W71_25670); pyruvate dehydrogenase E2 component (dihydrolipoyllysine-residue acetyltransferase): sucB, D8W71_20715.
Step 4: Enzyme N6-(dihydrolipoyl)lysine <=> Enzyme N6-(lipoyl)lysine. Enzyme N6-(dihydrolipoyl)lysine + NAD+ <=> Enzyme N6-(lipoyl)lysine + NADH + H+ (R07618, EC 1.8.1.4). Catalysed by dihydrolipoyl dehydrogenase: lpdA.

[Reaction sequence 2]
Step 1: Acetyl-CoA <=> Acetyl phosphate. Acetyl-CoA + Orthophosphate <=> CoA + Acetyl phosphate (R00230, EC 2.3.1.8). Catalysed by phosphate acetyltransferase: D8W71_26085.
Step 2: Acetyl phosphate <=> Acetate. ATP + Acetate <=> ADP + Acetyl phosphate (R00315, EC 2.7.2.1). Catalysed by acetate kinase: D8W71_26080.

[Further reactions]
Phosphoenolpyruvate => Oxaloacetate. Orthophosphate + Oxaloacetate <=> H2O + Phosphoenolpyruvate + CO2 (R00345, EC 4.1.1.31). Catalysed by phosphoenolpyruvate carboxylase: D8W71_16615.
Pyruvate <=> Phosphoenolpyruvate. ATP + Pyruvate + H2O <=> AMP + Phosphoenolpyruvate + Orthophosphate (R00199, EC 2.7.9.2). Catalysed by pyruvate, water dikinase: D8W71_02240, D8W71_11745.
Phosphoenolpyruvate => Pyruvate. ATP + Pyruvate <=> ADP + Phosphoenolpyruvate (R00200, EC 2.7.1.40). Catalysed by pyruvate kinase: pyk (D8W71_18365).
Acetyl phosphate => Acetate. Acetyl phosphate + H2O <=> Acetate + Orthophosphate (R00317, EC 3.6.1.7). Catalysed by acylphosphatase: D8W71_14910.
Acetate <=> Acetyl adenylate. ATP + Acetate <=> Diphosphate + Acetyl adenylate (R00316, EC 6.2.1.1). Catalysed by acetyl-CoA synthetase: acs (D8W71_00655), D8W71_05725.
Acetyl adenylate <=> Acetyl-CoA. Acetyl adenylate + CoA <=> AMP + Acetyl-CoA (R00236, EC 6.2.1.1). Catalysed by acetyl-CoA synthetase: acs, D8W71_05725.
Acetyl-CoA => Acetoacetyl-CoA. 2 Acetyl-CoA <=> CoA + Acetoacetyl-CoA (R00238, EC 2.3.1.9). Catalysed by acetyl-CoA C-acetyltransferase: D8W71_01030, D8W71_01675, D8W71_03010, D8W71_05975, D8W71_07960, D8W71_11350, D8W71_11545, D8W71_12490, D8W71_20025, D8W71_20955, D8W71_21145, D8W71_21450, D8W71_24640, D8W71_26825.
Acetyl-CoA => (S)-Malate. (S)-Malate + CoA <=> Acetyl-CoA + H2O + Glyoxylate (R00472, EC 2.3.3.9). Catalysed by malate synthase: D8W71_17570.
(S)-Malate <=> Pyruvate. (S)-Malate + NAD+ <=> Pyruvate + CO2 + NADH + H+ (R00214, EC 1.1.1.38). Catalysed by malate dehydrogenase (oxaloacetate-decarboxylating): D8W71_23750.
Pyruvate => Oxaloacetate. ATP + Pyruvate + HCO3- <=> ADP + Orthophosphate + Oxaloacetate (R00344, EC 6.4.1.1). Catalysed by pyruvate carboxylase: D8W71_14860.
Pyruvate => Acetate. Pyruvate + Ubiquinone + H2O <=> Acetate + Ubiquinol + CO2 (R03145, EC 1.2.5.1). Catalysed by pyruvate dehydrogenase (quinone): D8W71_18615.
Acetyl-CoA => Malonyl-CoA. ATP + Acetyl-CoA + HCO3- <=> ADP + Orthophosphate + Malonyl-CoA (R00742, EC 6.4.1.2). Catalysed by acetyl-CoA carboxylase biotin carboxyl carrier protein: D8W71_14055; acetyl-CoA/propionyl-CoA/long-chain acyl-CoA carboxylase, biotin carboxylase, biotin carboxyl carrier protein: D8W71_01540, D8W71_13765; acetyl-CoA/propionyl-CoA carboxylase carboxyl transferase subunit: D8W71_19335.
Acetyl-CoA => alpha-Isopropylmalate. alpha-Isopropylmalate + CoA <=> Acetyl-CoA + 3-Methyl-2-oxobutanoic acid + H2O (R01213, EC 2.3.3.13). Catalysed by 2-isopropylmalate synthase: leuA (D8W71_00860), D8W71_05350.
Phosphoenolpyruvate => Pyruvate. Nucleoside triphosphate + Pyruvate <=> NDP + Phosphoenolpyruvate (R02320, EC 2.7.1.40). Catalysed by pyruvate kinase: pyk.
Oxaloacetate <=> Phosphoenolpyruvate. GTP + Oxaloacetate <=> GDP + Phosphoenolpyruvate + CO2 (R00431, EC 4.1.1.32). Catalysed by phosphoenolpyruvate carboxykinase (GTP): D8W71_05880.
Oxaloacetate <=> Phosphoenolpyruvate. ITP + Oxaloacetate <=> IDP + Phosphoenolpyruvate + CO2 (R00726, EC 4.1.1.32). Catalysed by phosphoenolpyruvate carboxykinase (GTP): D8W71_05880.
(S)-Malate <=> Fumarate. (S)-Malate <=> Fumarate + H2O (R01082, EC 4.2.1.2). Catalysed by fumarate hydratase, class II: D8W71_24325.
(S)-Malate <=> Oxaloacetate. (S)-Malate + FAD <=> Oxaloacetate + FADH2 (R01257, EC 1.1.5.4). Catalysed by malate dehydrogenase (quinone): mqo (D8W71_04210), mqo (D8W71_15190).
(S)-Lactate => Pyruvate. (S)-Lactate + 2 Ferricytochrome c <=> Pyruvate + 2 Ferrocytochrome c + 2 H+ (R00196, EC 1.1.2.3). Catalysed by L-lactate dehydrogenase (cytochrome): D8W71_08625.
Ethanol <=> Acetaldehyde. Ethanol + NADP+ <=> Acetaldehyde + NADPH + H+ (R00746, EC 1.1.1.2). Catalysed by alcohol dehydrogenase (NADP+): D8W71_04595, D8W71_25495.
Acetaldehyde <=> Acetyl-CoA. Acetaldehyde + CoA + NAD+ <=> Acetyl-CoA + NADH + H+ (R00228, EC 1.2.1.10). Catalysed by acetaldehyde dehydrogenase: D8W71_01705.
Acetaldehyde <=> Acetate. Acetaldehyde + NAD+ + H2O <=> Acetate + NADH + H+ (R00710, EC 1.2.1.3). Catalysed by aldehyde dehydrogenase (NAD+): D8W71_05890, D8W71_20875, D8W71_21030, D8W71_21210, D8W71_26510.
Acetaldehyde <=> Acetate. Acetaldehyde + NADP+ + H2O <=> Acetate + NADPH + H+ (R00711, EC 1.2.1.-). Catalysed by aldehyde dehydrogenase: D8W71_12665.
Ethanol <=> Acetaldehyde. Ethanol + NAD+ <=> Acetaldehyde + NADH + H+ (R00754, EC 1.1.1.1). Catalysed by S-(hydroxymethyl)glutathione dehydrogenase / alcohol dehydrogenase: D8W71_19355.
(R)-S-Lactoylglutathione => (R)-Lactate. (R)-S-Lactoylglutathione + H2O <=> Glutathione + (R)-Lactate (R01736, EC 3.1.2.6). Catalysed by hydroxyacylglutathione hydrolase: D8W71_16330.

Name of this pathway: Pyruvate metabolism - Rhodococcus sp. P1Y
KEGG pathway rhop00620
Class: Metabolism > Carbohydrate metabolism

[Modules complete in this genome]
Phosphate acetyltransferase-acetate kinase pathway, acetyl-CoA => acetate (M00579)
Pyruvate oxidation, pyruvate => acetyl-CoA (M00307)
